A KEGG organism pathway
Organism: Pseudomonas syringae CC1557 (Prokaryotes > Bacteria > other Gammaproteobacteria > Pseudomonas)
Projected from a reference pathway through KEGG orthologs, so not all of it need apply to this organism.

Reactions
  UDP-N-acetyl-alpha-D-glucosamine => UDP-N-acetyl-3-(1-carboxyvinyl)-D-glucosamine. Phosphoenolpyruvate + UDP-N-acetyl-alpha-D-glucosamine <=> UDP-N-acetyl-3-(1-carboxyvinyl)-D-glucosamine + Orthophosphate (R00660, EC 2.5.1.7). Catalysed by UDP-N-acetylglucosamine 1-carboxyvinyltransferase: N018_04545.
  UDP-N-acetyl-3-(1-carboxyvinyl)-D-glucosamine => UDP-N-acetylmuramate. UDP-N-acetylmuramate + NAD+ <=> UDP-N-acetyl-3-(1-carboxyvinyl)-D-glucosamine + NADH + H+ (R03191, EC 1.3.1.98). Catalysed by UDP-N-acetylmuramate dehydrogenase: N018_18095.
  UDP-N-acetylmuramate => UDP-N-acetylmuramoyl-L-alanine. ATP + UDP-N-acetylmuramate + L-Alanine <=> ADP + Orthophosphate + UDP-N-acetylmuramoyl-L-alanine (R03193, EC 6.3.2.8). Catalysed by UDP-N-acetylmuramate--alanine ligase: murC (N018_04710).
  UDP-N-acetylmuramoyl-L-alanine => UDP-N-acetylmuramoyl-L-alanyl-D-glutamate. ATP + UDP-N-acetylmuramoyl-L-alanine + D-Glutamate <=> ADP + Orthophosphate + UDP-N-acetylmuramoyl-L-alanyl-D-glutamate (R02783, EC 6.3.2.9). Catalysed by UDP-N-acetylmuramoylalanine--D-glutamate ligase: murD (N018_04695).
  UDP-N-acetylmuramoyl-L-alanyl-gamma-D-glutamyl-L-lysine + D-Alanyl-D-alanine => UDPMurNAc(oyl-L-Ala-D-gamma-Glu-L-Lys-D-Ala-D-Ala). ATP + UDP-N-acetylmuramoyl-L-alanyl-gamma-D-glutamyl-L-lysine + D-Alanyl-D-alanine <=> ADP + Orthophosphate + UDPMurNAc(oyl-L-Ala-D-gamma-Glu-L-Lys-D-Ala-D-Ala) (R04573, EC 6.3.2.10). Catalysed by UDP-N-acetylmuramoyl-tripeptide--D-alanyl-D-alanine ligase: N018_04685.
  UDPMurNAc(oyl-L-Ala-D-gamma-Glu-L-Lys-D-Ala-D-Ala) + di-trans,poly-cis-Undecaprenyl phosphate => MurAc(oyl-L-Ala-D-gamma-Glu-L-Lys-D-Ala-D-Ala)-diphospho-undecaprenol. UDPMurNAc(oyl-L-Ala-D-gamma-Glu-L-Lys-D-Ala-D-Ala) + di-trans,poly-cis-Undecaprenyl phosphate <=> UMP + MurAc(oyl-L-Ala-D-gamma-Glu-L-Lys-D-Ala-D-Ala)-diphospho-undecaprenol (R05629, EC 2.7.8.13). Catalysed by phospho-N-acetylmuramoyl-pentapeptide-transferase: mraY (N018_04690).
  MurAc(oyl-L-Ala-D-gamma-Glu-L-Lys-D-Ala-D-Ala)-diphospho-undecaprenol => Undecaprenyl-diphospho-N-acetylmuramoyl-(N-acetylglucosamine)-L-alanyl-gamma-D-glutamyl-L-lysyl-D-alanyl-D-alanine. MurAc(oyl-L-Ala-D-gamma-Glu-L-Lys-D-Ala-D-Ala)-diphospho-undecaprenol + UDP-N-acetyl-alpha-D-glucosamine <=> Undecaprenyl-diphospho-N-acetylmuramoyl-(N-acetylglucosamine)-L-alanyl-gamma-D-glutamyl-L-lysyl-D-alanyl-D-alanine + UDP (R05662, EC 2.4.1.227). Catalysed by UDP-N-acetylglucosamine--N-acetylmuramyl-(pentapeptide) pyrophosphoryl-undecaprenol N-acetylglucosamine transferase: N018_04705.
  UDP-N-acetylmuramoyl-L-alanyl-D-glutamate => UDP-N-acetylmuramoyl-L-alanyl-gamma-D-glutamyl-meso-2,6-diaminopimelate. ATP + UDP-N-acetylmuramoyl-L-alanyl-D-glutamate + meso-2,6-Diaminoheptanedioate <=> ADP + Orthophosphate + UDP-N-acetylmuramoyl-L-alanyl-gamma-D-glutamyl-meso-2,6-diaminopimelate (R02788, EC 6.3.2.13). Catalysed by UDP-N-acetylmuramoyl-L-alanyl-D-glutamate--2,6-diaminopimelate ligase: N018_04680.
  UDP-N-acetylmuramoyl-L-alanyl-gamma-D-glutamyl-meso-2,6-diaminopimelate + D-Alanyl-D-alanine => UDP-N-acetylmuramoyl-L-alanyl-D-glutamyl-6-carboxy-L-lysyl-D-alanyl-D-alanine. ATP + UDP-N-acetylmuramoyl-L-alanyl-gamma-D-glutamyl-meso-2,6-diaminopimelate + D-Alanyl-D-alanine <=> ADP + Orthophosphate + UDP-N-acetylmuramoyl-L-alanyl-D-glutamyl-6-carboxy-L-lysyl-D-alanyl-D-alanine (R04617, EC 6.3.2.10). Catalysed by UDP-N-acetylmuramoyl-tripeptide--D-alanyl-D-alanine ligase: N018_04685.
  UDP-N-acetylmuramoyl-L-alanyl-D-glutamyl-6-carboxy-L-lysyl-D-alanyl-D-alanine + di-trans,poly-cis-Undecaprenyl phosphate => Undecaprenyl-diphospho-N-acetylmuramoyl-L-alanyl-D-glutamyl-meso-2,6-diaminopimeloyl-D-alanyl-D-alanine. UDP-N-acetylmuramoyl-L-alanyl-D-glutamyl-6-carboxy-L-lysyl-D-alanyl-D-alanine + di-trans,poly-cis-Undecaprenyl phosphate <=> UMP + Undecaprenyl-diphospho-N-acetylmuramoyl-L-alanyl-D-glutamyl-meso-2,6-diaminopimeloyl-D-alanyl-D-alanine (R05630, EC 2.7.8.13). Catalysed by phospho-N-acetylmuramoyl-pentapeptide-transferase: mraY.
  Undecaprenyl-diphospho-N-acetylmuramoyl-L-alanyl-D-glutamyl-meso-2,6-diaminopimeloyl-D-alanyl-D-alanine => Undecaprenyl-diphospho-N-acetylmuramoyl-(N-acetylglucosamine)-L-alanyl-D-glutamyl-meso-2,6-diaminopimeloyl-D-alanyl-D-alanine. Undecaprenyl-diphospho-N-acetylmuramoyl-L-alanyl-D-glutamyl-meso-2,6-diaminopimeloyl-D-alanyl-D-alanine + UDP-N-acetyl-alpha-D-glucosamine <=> Undecaprenyl-diphospho-N-acetylmuramoyl-(N-acetylglucosamine)-L-alanyl-D-glutamyl-meso-2,6-diaminopimeloyl-D-alanyl-D-alanine + UDP (R05032, EC 2.4.1.227). Catalysed by UDP-N-acetylglucosamine--N-acetylmuramyl-(pentapeptide) pyrophosphoryl-undecaprenol N-acetylglucosamine transferase: N018_04705.
  UDP-N-acetyl-3-(1-carboxyvinyl)-D-glucosamine => UDP-N-acetylmuramate. UDP-N-acetylmuramate + NADP+ <=> UDP-N-acetyl-3-(1-carboxyvinyl)-D-glucosamine + NADPH + H+ (R03192, EC 1.3.1.98). Catalysed by UDP-N-acetylmuramate dehydrogenase: N018_18095.
  D-Alanine <=> D-Alanyl-D-alanine. ATP + 2 D-Alanine <=> ADP + Orthophosphate + D-Alanyl-D-alanine (R01150, EC 6.3.2.4). Catalysed by D-alanine-D-alanine ligase: N018_04715, N018_05920.
  trans,trans-Farnesyl diphosphate => di-trans,poly-cis-Undecaprenyl diphosphate. trans,trans-Farnesyl diphosphate + 8 Isopentenyl diphosphate <=> di-trans,poly-cis-Undecaprenyl diphosphate + 8 Diphosphate (R06447, EC 2.5.1.31). Catalysed by undecaprenyl diphosphate synthase: N018_18970.
  di-trans,poly-cis-Undecaprenyl diphosphate => di-trans,poly-cis-Undecaprenyl phosphate. di-trans,poly-cis-Undecaprenyl diphosphate + H2O <=> di-trans,poly-cis-Undecaprenyl phosphate + Orthophosphate (R05627, EC 3.6.1.27). Catalysed by undecaprenyl-diphosphatase: N018_11515.

Other genes on the map
  N018_01740: peptidoglycan transglycosylase [K03814; EC 2.4.99.28]
  N018_01905: peptidase [K05366; EC 2.4.99.28, 3.4.16.4]
  N018_21480: penicillin-binding protein 1B [K05365; EC 2.4.99.28, 3.4.16.4]
  N018_22735: penicillin-binding protein 1C [K05367; EC 2.4.99.28]
  N018_22625: penicillin-binding protein 2 [K05515; EC 3.4.16.4]
  N018_10740: penicillin-binding protein 2 [K05515; EC 3.4.16.4]
  N018_04675: cell division protein [K03587; EC 3.4.16.4]
  N018_22605: D-alanyl-D-alanine carboxypeptidase [K07258; EC 3.4.16.4]
  N018_09875: D-alanyl-D-alanine carboxypeptidase [K07259; EC 3.4.16.4, 3.4.21.-]

The pathway described above: Peptidoglycan biosynthesis - Pseudomonas syringae CC1557
KEGG pathway psyr00550
Class: Metabolism > Glycan biosynthesis and metabolism

Peptidoglycan is a macromolecule made of long aminosugar strands cross-linked by short peptides. It forms the cell wall in bacteria surrounding the cytoplasmic membrane. The glycan strands are typically comprised of repeating N-acetylglucosamine (GlcNAc) and N-acetylmuramic acid (MurNAc) disaccharides. Each MurNAc is linked to a peptide of three to five amino acid residues. Disaccharide subunits are first assembled on the cytoplasmic side of the bacterial membrane on a polyisoprenoid anchor (lipid I and II). Polymerization of disaccharide subunits by transglycosylases and cross-linking of glycan strands by transpeptidases occur on the other side of the membrane. Bacterial cell wall biosynthesis inhibitors form a major class of antibiotics.
